One subsystem of Path2Models BMID000000140241, a genome-scale metabolic model of Syntrophus aciditrophicus (strain SB): 40 reactions and 84 genes.
The model assigns no subsystems; reactions are grouped by the KEGG pathway of their KEGG reaction, so a group may be only a fragment of its pathway. Arrows are two-way because the pipeline did not curate directions.

1. (S)-malate hydro-lyase (fumarate-forming), EC 4.2.1.2
   H2O + fumarate(2-) ⇌ (S)-malate  (intracellular)
   Genes: SYN_00158 or SYN_00159 or MetaCyc_GHXT_83_MONOMER or MetaCyc_GHXT_84_MONOMER

2. (S)-malate:NAD+ oxidoreductase (decarboxylating), EC 1.1.1.38, 1.1.1.39, 1.1.1.40, 4.1.1.3
   NAD(+) + (S)-malate ⇌ NADH(2-) + CO(2) + pyruvate  (intracellular)
   Genes: SYN_00517 or MetaCyc_GHXT_1518_MONOMER or MetaCyc_GHXT_365_MONOMER

3. ATP:oxaloacetate carboxy-lyase (transphosphorylating;phosphoenolpyruvate-forming), EC 4.1.1.49
   CO(2) + ADP + phosphoenolpyruvate ⇌ ATP + oxaloacetate  (intracellular)
   Genes: SYN_02086 or MetaCyc_GHXT_3183_MONOMER

4. Pyruvate:carbon-dioxide ligase (ADP-forming), EC 6.4.1.1
   pyruvate + ATP + bicarbonate ⇌ H(+) + oxaloacetate + ADP + phosphate  (intracellular)
   Genes: SYN_01040 or SYN_00115 or SYN_01431 or MetaCyc_GHXT_1612_MONOMER or MetaCyc_GHXT_1613_MONOMER

5. oxaloacetate carboxy-lyase (pyruvate-forming), EC 1.1.1.38, 1.1.1.40, 4.1.1.-, 4.1.1.3
   H(+) + oxaloacetate ⇌ CO(2) + pyruvate  (intracellular)
   Genes: SYN_00115 or SYN_01431 or SYN_01040

6. pyruvate:ferredoxin 2-oxidoreductase (CoA-acetylating), EC 1.2.7.-, 1.2.7.1
   H(+) + CO(2) + reduced ferredoxin + acetyl-CoA(4-) ⇌ CoA + oxidized ferredoxin + pyruvate  (intracellular)
   Genes: SYN_00154 or SYN_00155 or SYN_00156 or SYN_00157 or SYN_00691 or SYN_00692 or SYN_00693 or SYN_00694 or SYN_02201 or MetaCyc_GHXT_85_MONOMER or MetaCyc_GHXT_86_MONOMER or MetaCyc_GHXT_87_MONOMER or MetaCyc_GHXT_88_MONOMER or MetaCyc_GHXT_2155_MONOMER or MetaCyc_GHXT_2156_MONOMER or MetaCyc_GHXT_2157_MONOMER or MetaCyc_GHXT_2158_MONOMER

7. ATP:pyruvate 2-O-phosphotransferase, EC 2.7.1.40
   pyruvate + ATP ⇌ H(+) + ADP + phosphoenolpyruvate  (intracellular)
   Genes: SYN_02952 or SYN_02966 or MetaCyc_GHXT_781_MONOMER

8. ATP:pyruvate,water phosphotransferase, EC 2.7.9.2
   H2O + pyruvate + ATP ⇌ 2 H(+) + AMP + phosphoenolpyruvate + phosphate  (intracellular)
   Genes: SYN_02966 or SYN_02952 or MetaCyc_GHXT_173_MONOMER or MetaCyc_GHXT_767_MONOMER or MetaCyc_GHXT_2524_MONOMER

9. NTP:pyruvate O2-phosphotransferase, EC 2.7.1.40
   pyruvate + ribonucleoside triphosphate ⇌ ribonucleoside diphosphate + phosphoenolpyruvate  (intracellular)
   Genes: SYN_02952 or SYN_02966

10. phosphate:oxaloacetate carboxy-lyase (adding phosphate;phosphoenolpyruvate-forming), EC 4.1.1.31
   H(+) + oxaloacetate + phosphate ⇌ CO(2) + H2O + phosphoenolpyruvate  (intracellular)
   Genes: SYN_02086

11. pyruvate:thiamin diphosphate acetaldehydetransferase (decarboxylating), EC 1.2.4.1, 2.2.1.6, 4.1.1.1
   H(+) + H(+) + pyruvate + Thiamine diphosphate ⇌ CO(2) + 2-Hydroxyethyl-ThPP  (intracellular)
   Genes: SYN_01710 or SYN_01711 or SYN_01712 or SYN_01713 or SYN_01965 or SYN_00154 or SYN_00155 or SYN_00156 or SYN_00157 or SYN_00691 or SYN_00692 or SYN_00693 or SYN_00694 or MetaCyc_GHXT_109_MONOMER

12. R03270, EC 1.2.4.1
   H(+) + [Dihydrolipoyllysine-residue acetyltransferase] S-acetyldihydrolipoyllysine + Thiamine diphosphate ⇌ 2-Hydroxyethyl-ThPP + Enzyme N6-(lipoyl)lysine  (intracellular)
   Genes: SYN_00154 or SYN_00155 or SYN_00156 or SYN_00157 or SYN_00691 or SYN_00692 or SYN_00693 or SYN_00694

13. enzyme N6-(dihydrolipoyl)lysine:NAD+ oxidoreductase, EC 1.8.1.4
   H(+) + NADH(2-) + Enzyme N6-(lipoyl)lysine ⇌ dihydrolipoylprotein + NAD(+)  (intracellular)
   Genes: SYN_02497 or SYN_02498 or SYN_02499 or SYN_02500 or SYN_03162 or SYN_03163 or SYN_00154 or SYN_00155 or SYN_00156 or SYN_00157 or SYN_00691 or SYN_00692 or SYN_00693 or SYN_00694

14. acetyl-CoA:enzyme N6-(dihydrolipoyl)lysine S-acetyltransferase, EC 2.3.1.12
   dihydrolipoylprotein + acetyl-CoA(4-) ⇌ CoA + [Dihydrolipoyllysine-residue acetyltransferase] S-acetyldihydrolipoyllysine  (intracellular)
   Genes: SYN_00154 or SYN_00155 or SYN_00156 or SYN_00157 or SYN_00691 or SYN_00692 or SYN_00693 or SYN_00694

15. Acetaldehyde:NAD+ oxidoreductase, EC 1.17.1.4, 1.2.1.18, 1.2.1.19, 1.2.1.21, 1.2.1.22, 1.2.1.24, 1.2.1.28, 1.2.1.3, 1.2.1.31, 1.2.1.32, 1.2.1.36, 1.2.1.39, 1.2.1.41, 1.2.1.46, 1.2.1.47, 1.2.1.48, 1.2.1.5, 1.2.1.69, 1.2.1.8, 1.5.1.12
   H2O + acetaldehyde + NAD(+) ⇌ 2 H(+) + NADH(2-) + acetate  (intracellular)
   Genes: SYN_00265 or MetaCyc_GHXT_487_MONOMER or MetaCyc_GHXT_1423_MONOMER or MetaCyc_GHXT_1446_MONOMER or MetaCyc_GHXT_1449_MONOMER or MetaCyc_GHXT_2907_MONOMER

16. Acetyl-CoA:propanoate CoA-transferase, EC 2.8.3.1
   acetate + propionyl-CoA(4-) ⇌ acetyl-CoA(4-) + propionate  (intracellular)
   Genes: SYN_02597

17. Acetyl-CoA:acetyl-CoA C-acetyltransferase, EC 2.3.1.16, 2.3.1.9
   CoA + acetoacetyl-CoA(4-) ⇌ 2 acetyl-CoA(4-)  (intracellular)
   Genes: SYN_01681 or SYN_02642

18. acetyl-CoA:3-methyl-2-oxobutanoate C-acetyltransferase (thioester-hydrolysing, carboxymethyl-forming), EC 2.3.3.13, 4.1.3.12
   H2O + acetyl-CoA(4-) + 3-methyl-2-oxobutanoate ⇌ H(+) + CoA + (2S)-2-isopropylmalate(2-)  (intracellular)
   Genes: SYN_00090 or SYN_02194 or MetaCyc_GHXT_1774_MONOMER or MetaCyc_GHXT_2620_MONOMER

19. acetyl adenylate:CoA acetyltransferase, EC 6.2.1.1
   H(+) + AMP + acetyl-CoA(4-) ⇌ CoA + acetyl AMP  (intracellular)
   Genes: SYN_01223 or SYN_02635

20. ATP:acetate adenylyltransferase, EC 6.2.1.1
   H(+) + acetate + ATP ⇌ diphosphate(3-) + acetyl AMP  (intracellular)
   Genes: SYN_01223 or SYN_02635

21. Acetyl-CoA:formate C-acetyltransferase, EC 1.97.1.4, 2.3.1.54
   CoA + pyruvate ⇌ acetyl-CoA(4-) + formate  (intracellular)
   Genes: SYN_00154 or SYN_00155 or SYN_00156 or SYN_00157 or SYN_00691 or SYN_00692 or SYN_00693 or SYN_00694

22. Acetate:CoA ligase (ADP-forming), EC 6.2.1.13
   CoA + acetate + ATP ⇌ acetyl-CoA(4-) + ADP + phosphate  (intracellular)
   Genes: SYN_01223 or SYN_02635 or MetaCyc_GHXT_463_MONOMER or MetaCyc_GHXT_465_MONOMER or MetaCyc_GHXT_1080_MONOMER or MetaCyc_GHXT_1980_MONOMER or MetaCyc_GHXT_2218_MONOMER or MetaCyc_GHXT_2240_MONOMER or MetaCyc_GHXT_2104_MONOMER

23. acetaldehyde:NAD+ oxidoreductase (CoA-acetylating), EC 1.2.1.10
   H(+) + NADH(2-) + acetyl-CoA(4-) ⇌ CoA + acetaldehyde + NAD(+)  (intracellular)
   Genes: MetaCyc_GHXT_487_MONOMER or MetaCyc_GHXT_1423_MONOMER or MetaCyc_GHXT_1449_MONOMER or MetaCyc_GHXT_2907_MONOMER

24. Acetaldehyde:NADP+ oxidoreductase, EC 1.2.1.3, 1.2.1.4, 1.2.1.5
   H2O + NADP(+) + acetaldehyde ⇌ 2 H(+) + acetate + NADPH  (intracellular)
   Genes: SYN_00265

25. Acetyl phosphate phosphohydrolase, EC 3.6.1.7
   H2O + acetyl phosphate(2-) ⇌ H(+) + acetate + phosphate  (intracellular)
   Genes: SYN_02936

26. Acetyl-CoA hydrolase, EC 3.1.2.1
   H2O + acetyl-CoA(4-) ⇌ H(+) + CoA + acetate  (intracellular)
   Genes: MetaCyc_GHXT_497_MONOMER

27. ATP:acetate phosphotransferase, EC 2.7.2.1, 2.7.2.15
   acetyl phosphate(2-) + ADP ⇌ acetate + ATP  (intracellular)
   Genes: MetaCyc_GHXT_2492_MONOMER

28. (R)-Lactate:NAD+ oxidoreductase, EC 1.1.1.28
   H(+) + NADH(2-) + pyruvate ⇌ (R)-lactate + NAD(+)  (intracellular)
   Genes: MetaCyc_GHXT_1202_MONOMER

29. (R)-Lactate:ferricytochrome-c 2-oxidoreductase, EC 1.1.2.4
   2 H(+) + pyruvate + 2 ferrocytochrome c ⇌ 2 ferricytochrome c + (R)-lactate  (intracellular)
   Genes: SYN_00316

30. (R)-S-Lactoylglutathione hydrolase, EC 3.1.2.6
   H(+) + (R)-lactate + glutathione ⇌ (R)-S-lactoylglutathionate(1-) + H2O  (intracellular)
   Genes: SYN_01158 or SYN_01287 or SYN_02709 or MetaCyc_GHXT_379_MONOMER or MetaCyc_GHXT_976_MONOMER or MetaCyc_GHXT_2798_MONOMER

31. (R)-S-Lactoylglutathione methylglyoxal-lyase (isomerizing), EC 4.4.1.5
   methylglyoxal + glutathione ⇌ (R)-S-lactoylglutathionate(1-)  (intracellular)
   Genes: SYN_00718 or MetaCyc_GHXT_2186_MONOMER

32. (S)-lactaldehyde:NAD+ oxidoreductase, EC 1.2.1.-, 1.2.1.21, 1.2.1.22
   H2O + (S)-lactaldehyde + NAD(+) ⇌ 2 H(+) + NADH(2-) + (S)-lactate  (intracellular)

33. (S)-Lactate:NAD+ oxidoreductase, EC 1.1.1.27
   H(+) + NADH(2-) + pyruvate ⇌ (S)-lactate + NAD(+)  (intracellular)
   Genes: MetaCyc_GHXT_1518_MONOMER

34. (S)-malate:NAD+ oxidoreductase, EC 1.1.1.299, 1.1.1.37, 1.1.1.38
   H(+) + NADH(2-) + oxaloacetate ⇌ NAD(+) + (S)-malate  (intracellular)

35. (S)-malate:NADP+ oxidoreductase, EC 1.1.1.299, 1.1.1.82
   H(+) + oxaloacetate + NADPH ⇌ NADP(+) + (S)-malate  (intracellular)
   Genes: MetaCyc_GHXT_1518_MONOMER

36. acetyl-CoA:glyoxylate C-acetyltransferase (thioester-hydrolysing, carboxymethyl-forming), EC 2.3.3.9, 4.1.3.2
   H2O + acetyl-CoA(4-) + glyoxylate ⇌ H(+) + CoA + (S)-malate  (intracellular)

37. (S)-Malate:NADP+ oxidoreductase(oxaloacetate-decarboxylating), EC 1.1.1.38, 1.1.1.39, 1.1.1.40, 4.1.1.3
   CO(2) + pyruvate + NADPH ⇌ NADP(+) + (S)-malate  (intracellular)
   Genes: MetaCyc_GHXT_1518_MONOMER

38. acetyl-CoA:phosphate acetyltransferase, EC 2.3.1.8
   CoA + acetyl phosphate(2-) ⇌ acetyl-CoA(4-) + phosphate  (intracellular)

39. GTP:oxaloacetate carboxy-lyase (adding GTP;phosphoenolpyruvate-forming), EC 4.1.1.32
   H(+) + oxaloacetate + GTP ⇌ CO(2) + GDP(2-) + phosphoenolpyruvate  (intracellular)
   Genes: SYN_02086

40. ITP:oxaloacetate carboxy-lyase (adding ITP; phosphoenolpyruvate-forming), EC 4.1.1.32, 4.1.1.49
   H(+) + CO(2) + phosphoenolpyruvate + IDP ⇌ ITP(3-) + oxaloacetate  (intracellular)
   Genes: SYN_02086

Genes: SYN_00265, MetaCyc_GHXT_487_MONOMER, MetaCyc_GHXT_1423_MONOMER, MetaCyc_GHXT_1446_MONOMER, MetaCyc_GHXT_1449_MONOMER, MetaCyc_GHXT_2907_MONOMER, SYN_02952, SYN_02966, MetaCyc_GHXT_781_MONOMER, SYN_02086, MetaCyc_GHXT_3183_MONOMER, SYN_00154, SYN_00155, SYN_00156, SYN_00157, SYN_00691, SYN_00692, SYN_00693, SYN_00694, SYN_02201, MetaCyc_GHXT_85_MONOMER, MetaCyc_GHXT_86_MONOMER, MetaCyc_GHXT_87_MONOMER, MetaCyc_GHXT_88_MONOMER, MetaCyc_GHXT_2155_MONOMER, MetaCyc_GHXT_2156_MONOMER, MetaCyc_GHXT_2157_MONOMER, MetaCyc_GHXT_2158_MONOMER, SYN_00158, SYN_00159, MetaCyc_GHXT_83_MONOMER, MetaCyc_GHXT_84_MONOMER, SYN_01040, SYN_00115, SYN_01431, MetaCyc_GHXT_1612_MONOMER, MetaCyc_GHXT_1613_MONOMER, SYN_01681, SYN_02642, SYN_00090, SYN_02194, MetaCyc_GHXT_1774_MONOMER, MetaCyc_GHXT_2620_MONOMER, MetaCyc_GHXT_173_MONOMER, MetaCyc_GHXT_767_MONOMER, MetaCyc_GHXT_2524_MONOMER, SYN_00718, MetaCyc_GHXT_2186_MONOMER, SYN_00316, SYN_01158, SYN_01287, SYN_02709, MetaCyc_GHXT_379_MONOMER, MetaCyc_GHXT_976_MONOMER, MetaCyc_GHXT_2798_MONOMER, SYN_00517, MetaCyc_GHXT_1518_MONOMER, MetaCyc_GHXT_365_MONOMER, SYN_01223, SYN_02635, SYN_02597, SYN_02936, SYN_01710, SYN_01711, SYN_01712, SYN_01713, SYN_01965, MetaCyc_GHXT_109_MONOMER, MetaCyc_GHXT_463_MONOMER, MetaCyc_GHXT_465_MONOMER, MetaCyc_GHXT_1080_MONOMER, MetaCyc_GHXT_1980_MONOMER, MetaCyc_GHXT_2218_MONOMER, MetaCyc_GHXT_2240_MONOMER, MetaCyc_GHXT_2104_MONOMER, SYN_02497, SYN_02498, SYN_02499, SYN_02500, SYN_03162, SYN_03163, MetaCyc_GHXT_1202_MONOMER, MetaCyc_GHXT_497_MONOMER, MetaCyc_GHXT_2492_MONOMER

Subsystem: Pyruvate metabolism